One subsystem of 1308.1128 (emmamglass/ProbioticsAndWomensHealth), a genome-scale metabolic model of Streptococcus thermophilus: 17 reactions and 13 genes.
The model file names no subsystems; reactions are grouped by the subsystem or pathway that their identifiers have in BiGG, VMH, KEGG or MetaCyc, so a group may be only a fragment of its pathway.
Identifiers like ste:STER_1170 are KEGG genes, often of other species, which seem to stand in for this genome's matching genes.

1. (2R,3S)-3-isopropylmalate:NAD+ oxidoreductase, EC 1.1.1.85
   3-Isopropylmalate + NAD <-> 2-isopropyl-3-oxosuccinate + NADH + H+  (cytosol)
   Genes: ste:STER_1170

2. Dihydroxy-Acid Dehydratase, EC 4.2.1.9
   2,3-Dihydroxy-3-methylvalerate -> 3MOP + H2O  (cytosol)
   Genes: ste:STER_1566 or stl:stu1874 or slu:KE3_0255

3. (S)-2-acetolactate pyruvate-lyase (carboxylating), EC 2.2.1.6, 4.1.3.18
   2 Pyruvate + H+ -> CO2 + (2S)-2-hydroxy-2-methyl-3-oxobutanoate  (cytosol)
   Genes: stc:str1872 or stc:str0923 or stl:stu1873

4. (R)-2,3-Dihydroxy-3-methylbutanoate:NADP+ oxidoreductase (isomerizing), EC 1.1.1.86
   NADPH + H+ + (2S)-2-hydroxy-2-methyl-3-oxobutanoate <-> NADP + (2R)-2,3-dihydroxy-3-methylbutanoate  (cytosol)
   Genes: stc:str1871

5. (R)-2,3-Dihydroxy-3-methylbutanoate hydro-lyase, EC 4.2.1.9
   (2R)-2,3-dihydroxy-3-methylbutanoate -> H2O + 3-Methyl-2-oxobutanoate  (cytosol)
   Genes: ste:STER_1566 or stl:stu1874 or slu:KE3_0255

6. 2-Isopropylmalate Synthase, EC 2.3.3.13, 4.1.3.12
   3-Methyl-2-oxobutanoate + H2O + Acetyl-CoA -> 2-Isopropylmalate + CoA + H+  (cytosol)
   Genes: stl:stu1203

7. Isopropylmalate Isomerase, EC 4.2.1.33
   2-Isopropylmalate <-> H2O + 2-Isopropylmaleate  (cytosol)
   Genes: stc:str1200 or stl:stu1201

8. Isopropylmalate Isomerase, EC 4.2.1.33
   3-Isopropylmalate <-> 2-Isopropylmaleate + H2O  (cytosol)
   Genes: stc:str1200 or stl:stu1201

9. Valine--Pyruvate Aminotransferase, EC 2.6.1.66
   Pyruvate + L-Valine <-> L-Alanine + 3-Methyl-2-oxobutanoate  (cytosol)
   Genes: stc:str1636 or lrn:CMV25_06685

10. (S)-2-Acetolactate methylmutase, EC 1.1.1.86, 5.4.99.3
   (2S)-2-hydroxy-2-methyl-3-oxobutanoate <-> 2-Oxo-3-hydroxyisovalerate  (cytosol)
   Genes: stc:str1871

11. (R)-2,3-Dihydroxy-3-methylbutanoate:NADP+ oxidoreductase, EC 1.1.1.86
   NADP + 2,3-Dihydroxy-isovalerate <-> NADPH + H+ + 2-Oxo-3-hydroxyisovalerate  (cytosol)
   Genes: stc:str1871

12. (R)-2,3-Dihydroxy-3-methylpentanoate:NADP+ oxidoreductase, EC 1.1.1.86
   NADP + 2,3-Dihydroxy-3-methylvalerate <-> NADPH + H+ + (R)-3-Hydroxy-3-methyl-2-oxopentanoate  (cytosol)
   Genes: stc:str1871

13. (S)-2-Aceto-2-hydroxybutanoate:NADP+ oxidoreductase (isomerizing), EC 1.1.1.86, 5.4.99.3
   2-Aceto-2-hydroxybutanoate <-> (R)-3-Hydroxy-3-methyl-2-oxopentanoate  (cytosol)
   Genes: stc:str1871

14. (R)-2-Methylmalate Hydro-Lyase, EC 4.2.1.35
   D-Citramalate <-> H2O + Citraconate  (cytosol)
   Genes: stc:str1200 or stl:stu1201

15. 2-methylmaleate hydratase
   Citraconate + H2O <-> D-erythro-3-Methylmalate  (cytosol)
   Genes: stc:str1200 or stl:stu1201

16. (2R,3S)-3-methylmalate:NAD+ oxidoreductase, EC 1.1.1.85
   D-erythro-3-Methylmalate + NAD -> NADH + CO2 + 2-Oxobutyrate  (cytosol)
   Genes: ste:STER_1170

17. Acetolactate Synthase, EC 2.2.1.6
   Pyruvate + H+ + 2-Oxobutyrate <-> CO2 + 2-Aceto-2-hydroxybutanoate  (cytosol)
   Genes: stc:str1872 or stc:str0923 or stl:stu1873

Genes: stl:stu1203, ste:STER_1170, ste:STER_1566, stl:stu1874, slu:KE3_0255, stc:str1872, stc:str0923, stl:stu1873, stc:str1636, lrn:CMV25_06685, stc:str1871, stc:str1200, stl:stu1201

Subsystem: Valine, leucine and isoleucine biosynthesis